DL (cumbof/muODE): sulfolactate degradation III
Organism: an organism or community that the file does not name
7 reactions and 3 genes.

1. L-Aspartate:2-oxoglutarate aminotransferase, EC 2.6.1.1, 2.6.1.57, 2.6.1.27
   2-Oxoglutarate + L-Aspartate <-> L-Glutamate + Oxaloacetate  (cytosol)
   Genes: CP102280_1_1791 or CP102280_1_1844 or CP102280_1_2507

2. L-Phenylalanine:2-oxoglutarate aminotransferase, EC 2.6.1.1, 2.6.1.57, 2.6.1.27
   2-Oxoglutarate + L-Phenylalanine <-> L-Glutamate + Phenylpyruvate  (cytosol)
   Genes: CP102280_1_1791 or CP102280_1_1844 or CP102280_1_2507

3. L-Tyrosine:2-oxoglutarate aminotransferase, EC 2.6.1.1, 2.6.1.57, 2.6.1.27
   2-Oxoglutarate + L-Tyrosine <-> L-Glutamate + p-hydroxyphenylpyruvate  (cytosol)
   Genes: CP102280_1_1791 or CP102280_1_1844 or CP102280_1_2507

4. L-Cysteine:2-oxoglutarate aminotransferase, EC 2.6.1.1, 2.6.1.57, 2.6.1.27
   2-Oxoglutarate + L-Cysteine <-> L-Glutamate + Mercaptopyruvate  (cytosol)
   Genes: CP102280_1_1791 or CP102280_1_1844 or CP102280_1_2507

5. L-Cysteate:2-oxoglutarate aminotransferase, EC 2.6.1.1, 2.6.1.57, 2.6.1.27
   2-Oxoglutarate + L-Cysteate <-> L-Glutamate + 3-Sulfopyruvate  (cytosol)
   Genes: CP102280_1_1791 or CP102280_1_1844 or CP102280_1_2507

6. 3-Sulfino-L-alanine:2-oxoglutarate aminotransferase, EC 2.6.1.1, 2.6.1.57, 2.6.1.27
   2-Oxoglutarate + 3-Sulfinoalanine <-> L-Glutamate + 3-Sulfinopyruvate  (cytosol)
   Genes: CP102280_1_1791 or CP102280_1_1844 or CP102280_1_2507

7. L-erythro-4-Hydroxyglutamate:2-oxoglutarate aminotransferase, EC 2.6.1.1, 2.6.1.57, 2.6.1.27
   2-Oxoglutarate + (2S,4R)-2-amino-4-hydroxypentanedioate <-> L-Glutamate + (2R)-2-hydroxy-4-oxopentanedioate  (cytosol)
   Genes: CP102280_1_1791 or CP102280_1_1844 or CP102280_1_2507

Genes: CP102280_1_1791, CP102280_1_1844, CP102280_1_2507